SRR9220428.asm1 (Gibbons-Lab/2021_microbiome_course_data): Transport, Inner Membrane (part 1 of 3)
Organism: an organism or community that the file does not name
401 reactions and 333 genes.
The model file names no subsystems; reactions are grouped by the subsystem or pathway that their identifiers have in BiGG, VMH, KEGG or MetaCyc, so a group may be only a fragment of its pathway.

- 1,2-Diacyl-sn-glycerol (ditetradecanoyl, n-C14:0) [periplasm] -> 1,2-Diacyl-sn-glycerol (ditetradecanoyl, n-C14:0) [cytosol]. 1,2 diacylglycerol transport via flipping (periplasm to cytoplasm, n-C14:0), no gene assigned. MetaNetX MNXR94676.
- 1,2-Diacyl-sn-glycerol (dihexadecanoyl, n-C16:0) [periplasm] -> 1,2-Diacyl-sn-glycerol (dihexadecanoyl, n-C16:0) [cytosol]. 1,2 diacylglycerol transport via flipping (periplasm to cytoplasm, n-C16:0), no gene assigned. MetaNetX MNXR94678.
- 1,2-Diacyl-sn-glycerol (dioctadecanoyl, n-C18:0) [periplasm] -> 1,2-Diacyl-sn-glycerol (dioctadecanoyl, n-C18:0) [cytosol]. 1,2 diacylglycerol transport via flipping (periplasm to cytoplasm, n-C18:0), no gene assigned. MetaNetX MNXR94680.
- 1,2-Diacyl-sn-glycerol (dioctadec-11-enoyl, n-C18:1) [periplasm] -> 1,2-Diacyl-sn-glycerol (dioctadec-11-enoyl, n-C18:1) [cytosol]. 1,2 diacylglycerol transport via flipping (periplasm to cytoplasm, n-C18:1), no gene assigned. MetaNetX MNXR94681.
- (R)-Propane-1,2-diol [periplasm] <-> (R)-Propane-1,2-diol [cytosol]. (R)-Propane-1,2-diol facilitated transport (periplasm), encoded by k141_48_87. MetaNetX MNXR94683.
- (S)-Propane-1,2-diol [periplasm] <-> (S)-Propane-1,2-diol [cytosol]. (S)-Propane-1,2-diol facilitated transport (periplasm), encoded by k141_48_87. MetaNetX MNXR94684.
- 1,4-alpha-D-glucan [periplasm] + ATP [cytosol] + H2O [cytosol] -> 1,4-alpha-D-glucan [cytosol] + ADP [cytosol] + H+ [cytosol] + Phosphate [cytosol]. 1,4-alpha-D-glucan transport via ABC system (periplasm), encoded by k141_151_103 and k141_151_104 and k141_151_105 and k141_151_106. MetaNetX MNXR94693.
- 2,3-diaminopropionate [periplasm] + H+ [periplasm] -> 2,3-diaminopropionate [cytosol] + H+ [cytosol]. 2,3-diaminopropionate transport in via proton symport, no gene assigned. MetaNetX MNXR94727.
- 2,5-diketo-D-gluconate [periplasm] + H+ [periplasm] -> 2,5-diketo-D-gluconate [cytosol] + H+ [cytosol]. 2 5 diketo D gluconate transport via proton symport  reversible  periplasm, no gene assigned.
- 2-dodecanoyl-sn-glycerol 3-phosphate [periplasm] -> 2-dodecanoyl-sn-glycerol 3-phosphate [cytosol]. 2-Acyl-sn-glycero-3-phosphatidate (n-C12:0) transporter via facilitated diffusion (periplasm), encoded by k141_179_175. MetaNetX MNXR94743.
- 2-tetradec-7-enoyl-sn-glycerol 3-phosphate [periplasm] -> 2-tetradec-7-enoyl-sn-glycerol 3-phosphate [cytosol]. 2-Acyl-sn-glycero-3-phosphatidate (n-C14:1) transporter via facilitated diffusion (periplasm), encoded by k141_179_175. MetaNetX MNXR94745.
- 2-hexadec-9-enoyl-sn-glycerol 3-phosphate [periplasm] -> 2-hexadec-9-enoyl-sn-glycerol 3-phosphate [cytosol]. 2-Acyl-sn-glycero-3-phosphatidate (n-C16:1) transporter via facilitated diffusion (periplasm), encoded by k141_179_175. MetaNetX MNXR94747.
- 2-Acyl-sn-glycero-3-phosphoethanolamine (n-C12:0) [periplasm] -> 2-Acyl-sn-glycero-3-phosphoethanolamine (n-C12:0) [cytosol]. 2-Acyl-sn-glycero-3-phosphoethanolamine (n-C12:0) transporter via facilitated diffusion (periplasm), encoded by k141_179_175. MetaNetX MNXR94750.
- 2-Acyl-sn-glycero-3-phosphoethanolamine (n-C14:0) [periplasm] -> 2-Acyl-sn-glycero-3-phosphoethanolamine (n-C14:0) [cytosol]. 2-Acyl-sn-glycero-3-phosphoethanolamine (n-C14:0) transporter via facilitated diffusion (periplasm), encoded by k141_179_175. MetaNetX MNXR94751.
- 2-Acyl-sn-glycero-3-phosphoethanolamine (n-C14:1) [periplasm] -> 2-Acyl-sn-glycero-3-phosphoethanolamine (n-C14:1) [cytosol]. 2-Acyl-sn-glycero-3-phosphoethanolamine (n-C14:1) transporter via facilitated diffusion (periplasm), encoded by k141_179_175. MetaNetX MNXR94752.
- 2-Acyl-sn-glycero-3-phosphoethanolamine (n-C16:0) [periplasm] -> 2-Acyl-sn-glycero-3-phosphoethanolamine (n-C16:0) [cytosol]. 2-Acyl-sn-glycero-3-phosphoethanolamine (n-C16:0) transporter via facilitated diffusion (periplasm), encoded by k141_179_175. MetaNetX MNXR94753.
- 2-Acyl-sn-glycero-3-phosphoethanolamine (n-C16:1) [periplasm] -> 2-Acyl-sn-glycero-3-phosphoethanolamine (n-C16:1) [cytosol]. 2-Acyl-sn-glycero-3-phosphoethanolamine (n-C16:1) transporter via facilitated diffusion (periplasm), encoded by k141_179_175. MetaNetX MNXR94754.
- 2-Acyl-sn-glycero-3-phosphoethanolamine (n-C18:0) [periplasm] -> 2-Acyl-sn-glycero-3-phosphoethanolamine (n-C18:0) [cytosol]. 2-Acyl-sn-glycero-3-phosphoethanolamine (n-C18:0) transporter via facilitated diffusion (periplasm), encoded by k141_179_175. MetaNetX MNXR94755.
- 2-Acyl-sn-glycero-3-phosphoethanolamine (n-C18:1) [periplasm] -> 2-Acyl-sn-glycero-3-phosphoethanolamine (n-C18:1) [cytosol]. 2-Acyl-sn-glycero-3-phosphoethanolamine (n-C18:1) transporter via facilitated diffusion (periplasm), encoded by k141_179_175. MetaNetX MNXR94756.
- 2-Acyl-sn-glycero-3-phosphoglycerol (n-C12:0) [periplasm] -> 2-Acyl-sn-glycero-3-phosphoglycerol (n-C12:0) [cytosol]. 2-Acyl-sn-glycero-3-phosphoglycerol (n-C12:0) transporter via facilitated diffusion (periplasm), encoded by k141_179_175. MetaNetX MNXR94764.
- 2-Acyl-sn-glycero-3-phosphoglycerol (n-C14:0) [periplasm] -> 2-Acyl-sn-glycero-3-phosphoglycerol (n-C14:0) [cytosol]. 2-Acyl-sn-glycero-3-phosphoglycerol (n-C14:0) transporter via facilitated diffusion (periplasm), encoded by k141_179_175. MetaNetX MNXR94765.
- 2-Acyl-sn-glycero-3-phosphoglycerol (n-C14:1) [periplasm] -> 2-Acyl-sn-glycero-3-phosphoglycerol (n-C14:1) [cytosol]. 2-Acyl-sn-glycero-3-phosphoglycerol (n-C14:1) transporter via facilitated diffusion (periplasm), encoded by k141_179_175. MetaNetX MNXR94766.
- 2-Acyl-sn-glycero-3-phosphoglycerol (n-C16:0) [periplasm] -> 2-Acyl-sn-glycero-3-phosphoglycerol (n-C16:0) [cytosol]. 2-Acyl-sn-glycero-3-phosphoglycerol (n-C16:0) transporter via facilitated diffusion (periplasm), encoded by k141_179_175. MetaNetX MNXR94767.
- 2-Acyl-sn-glycero-3-phosphoglycerol (n-C16:1) [periplasm] -> 2-Acyl-sn-glycero-3-phosphoglycerol (n-C16:1) [cytosol]. 2-Acyl-sn-glycero-3-phosphoglycerol (n-C16:1) transporter via facilitated diffusion (periplasm), encoded by k141_179_175. MetaNetX MNXR94768.
- 2-Acyl-sn-glycero-3-phosphoglycerol (n-C18:0) [periplasm] -> 2-Acyl-sn-glycero-3-phosphoglycerol (n-C18:0) [cytosol]. 2-Acyl-sn-glycero-3-phosphoglycerol (n-C18:0) transporter via facilitated diffusion (periplasm), encoded by k141_179_175. MetaNetX MNXR94769.
- 2-Acyl-sn-glycero-3-phosphoglycerol (n-C18:1) [periplasm] -> 2-Acyl-sn-glycero-3-phosphoglycerol (n-C18:1) [cytosol]. 2-Acyl-sn-glycero-3-phosphoglycerol (n-C18:1) transporter via facilitated diffusion (periplasm), encoded by k141_179_175. MetaNetX MNXR94770.
- 2-Dehydro-D-gluconate [periplasm] + H+ [periplasm] -> 2-Dehydro-D-gluconate [cytosol] + H+ [cytosol]. 2 ketogluconate transporter, encoded by k141_108_34. MetaNetX MNXR94790.
- D-Glycerate 2-phosphate [periplasm] + Phosphate [cytosol] -> D-Glycerate 2-phosphate [cytosol] + Phosphate [periplasm]. D Glycerate 2 phosphate phosphate antiporter periplasm, encoded by k141_25_12. MetaNetX MNXR94825.
- 3-Methylbutanoic acid [periplasm] + H+ [periplasm] -> 3-Methylbutanoic acid [cytosol] + H+ [cytosol]. H+/Isovalerate symport (periplasm), encoded by k141_151_71. MetaNetX MNXR94916.
- 3-Methylbutanoic acid [periplasm] + Sodium [periplasm] -> 3-Methylbutanoic acid [cytosol] + Sodium [cytosol]. Na+/Isovalerate symport (periplasm), encoded by k141_151_71. MetaNetX MNXR94917.
- 3-Oxoadipate [periplasm] + H+ [periplasm] -> 3-Oxoadipate [cytosol] + H+ [cytosol]. 3OXOADPt LPAREN pp RPAREN, encoded by k141_155_47. MetaNetX MNXR94969.
- 3-Phospho-D-glycerate [periplasm] + Phosphate [cytosol] -> 3-Phospho-D-glycerate [cytosol] + Phosphate [periplasm]. 3 Phospho D glycerate phosphate antiporter periplasm, encoded by k141_25_12. MetaNetX MNXR94972.
- 4-aminobenzoyl-glutamate [periplasm] + H+ [periplasm] -> 4-aminobenzoyl-glutamate [cytosol] + H+ [cytosol]. P-aminobenzoyl glutamate:H+ symporter, encoded by k141_106_13.
- 4-Hydroxyphenylacetate [periplasm] + H+ [periplasm] -> 4-Hydroxyphenylacetate [cytosol] + H+ [cytosol]. 4 hydroxyphenylacetate transport in via proton symport periplasm, encoded by k141_1_178. MetaNetX MNXR95020.
- 4 Hydroxyphenylacetic acid C8H8O3 [periplasm] + H+ [periplasm] -> 4 Hydroxyphenylacetic acid C8H8O3 [cytosol] + H+ [cytosol]. 4 hydroxyphenylacetate transport in via proton symport periplasm, encoded by k141_1_178. MetaNetX MNXR137948.
- 4-Hydroxy-L-threonine [periplasm] + H+ [periplasm] -> 4-Hydroxy-L-threonine [cytosol] + H+ [cytosol]. 4-hydroxy-L-threonine transport, encoded by k141_162_148. MetaNetX MNXR95026.
- 5-Dehydro-D-gluconate [periplasm] + H+ [periplasm] -> 5-Dehydro-D-gluconate [cytosol] + H+ [cytosol]. 5-Dehydro-D-gluconate transport via proton symport, reversible (periplasm), encoded by k141_68_73. Rhea 28819, 28820; MetaNetX MNXR95066.
- 5-Methylthio-D-ribose [periplasm] + H+ [periplasm] -> 5-Methylthio-D-ribose [cytosol] + H+ [cytosol]. 5-Methylthio-D-ribose transport via proton symport (periplasm), no gene assigned. MetaNetX MNXR95090.
- Acetoacetate [periplasm] + H+ [periplasm] -> Acetoacetate [cytosol] + H+ [cytosol]. Acetoacetate transport via proton symport  (periplasm), encoded by k141_9_174. MetaNetX MNXR95207.
- Acetaldehyde [periplasm] <-> Acetaldehyde [cytosol]. Acetaldehyde reversible transport (periplasm), spontaneous (no gene). MetaNetX MNXR95212.
- N-Acetylneuraminate [periplasm] + H+ [periplasm] -> N-Acetylneuraminate [cytosol] + H+ [cytosol]. N-acetylneuraminate proton symport (periplasm), encoded by k141_162_245. Rhea 28987, 28988; MetaNetX MNXR95291.
- Cis-Aconitate [periplasm] -> Cis-Aconitate [cytosol]. Cisaconitate transport periplasm, no gene assigned. MetaNetX MNXR95381.
- O-Acetyl-L-serine [cytosol] -> O-Acetyl-L-serine [periplasm]. O-Acetyl-L-serine export via facilitated transport, encoded by k141_155_37 or k141_60_56. Rhea 29659, 29660; MetaNetX MNXR95416.
- Acetate [periplasm] + H+ [periplasm] -> Acetate [cytosol] + H+ [cytosol]. Acetate reversible transport via proton symport (periplasm), encoded by k141_151_71 or k141_56_126. MetaNetX MNXR95429.
- Acetate [periplasm] + Sodium [periplasm] -> Acetate [cytosol] + Sodium [cytosol]. Na+/Acetate symport (periplasm), encoded by k141_151_71. MetaNetX MNXR95430.
- Acetate [periplasm] + 2 H+ [periplasm] -> Acetate [cytosol] + 2 H+ [cytosol]. Acetate transport in via proton symport, encoded by k141_57_12.
- Adenine [periplasm] + H+ [periplasm] -> Adenine [cytosol] + H+ [cytosol]. Adenine transport via proton symport (reversible) (periplasm), encoded by k141_108_57 or k141_108_6 or k141_62_59. Rhea 28719, 28720; MetaNetX MNXR95446.
- Adenosine [periplasm] + H+ [periplasm] -> Adenosine [cytosol] + H+ [cytosol]. Adenosine transport in via proton symport (periplasm), encoded by k141_173_4 or k141_99_126. Rhea 29987, 29988; MetaNetX MNXR95461.
- 2-Aminoethylphosphonate [periplasm] + ATP [cytosol] + H2O [cytosol] -> 2-Aminoethylphosphonate [cytosol] + ADP [cytosol] + H+ [cytosol] + Phosphate [cytosol]. AEP transport via ABC system periplasm, encoded by k141_99_148 or (k141_56_72 and k141_81_75) or (k141_151_37 and k141_151_38 and k141_151_39). Rhea 32775, 32776; MetaNetX MNXR95498.
- Aminoimidazole-riboside [periplasm] <-> Aminoimidazole-riboside [cytosol]. Aminoimidazole riboside facilitated transport periplasm, no gene assigned. MetaNetX MNXR95648.
- 2-Oxoglutarate [periplasm] + H+ [periplasm] -> 2-Oxoglutarate [cytosol] + H+ [cytosol]. 2-oxoglutarate reversible transport via symport (periplasm), encoded by k141_155_47. Rhea 29011, 29012; MetaNetX MNXR95661.
- D-Alanyl-D-alanine [periplasm] + ATP [cytosol] + H2O [cytosol] -> ADP [cytosol] + D-Alanyl-D-alanine [cytosol] + H+ [cytosol] + Phosphate [cytosol]. D-alanyl-D-alanine (DalaDala) transport via ABC system (periplasm), encoded by (k141_30_10 and k141_30_12 and k141_30_8 and k141_30_9) or (k141_13_51 and k141_13_52 and k141_13_53 and k141_13_54 and k141_13_55) or (k141_30_10 and k141_30_11 and k141_30_12 and k141_30_8 and k141_30_9). MetaNetX MNXR95677.
- Allantoin [periplasm] + H+ [periplasm] -> Allantoin [cytosol] + H+ [cytosol]. Allantoin transport in via proton symport (periplasm), encoded by k141_147_14. MetaNetX MNXR95770.
- D-Allose [periplasm] + ATP [cytosol] + H2O [cytosol] -> ADP [cytosol] + D-Allose [cytosol] + H+ [cytosol] + Phosphate [cytosol]. D-allose transport via ABC system (periplasm), encoded by k141_108_89 and k141_108_90 and k141_9_101. MetaNetX MNXR95775.
- Ampicillin [periplasm] -> Ampicillin [cytosol]. Ampicilin transport  periplasm, no gene assigned.
- L-Asparagine [periplasm] + H+ [periplasm] -> L-Asparagine [cytosol] + H+ [cytosol]. L-asparagine reversible transport via proton symport (periplasm), encoded by k141_124_3. MetaNetX MNXR96066.
- Arsenite [cytosol] + ATP [cytosol] + H2O [cytosol] -> ADP [cytosol] + Arsenite [periplasm] + H+ [cytosol] + Phosphate [cytosol]. Arsenite efflux via ATP hydrolysis (periplasm) (EC 3.6.3.16), encoded by k141_80_27. Rhea 11348, 11349; MetaNetX MNXR96072.
- Arsenate [periplasm] + H+ [periplasm] -> Arsenate [cytosol] + H+ [cytosol]. Arsenate reversible transport via symport (periplasm), encoded by k141_162_22 or k141_80_37. MetaNetX MNXR96074.
- L-Aspartate [periplasm] + ATP [cytosol] + H2O [cytosol] -> ADP [cytosol] + L-Aspartate [cytosol] + H+ [cytosol] + Phosphate [cytosol]. L-aspartate transport via ABC system (periplasm) (EC 3.6.3.21), encoded by (k141_162_287 and k141_162_288 and k141_162_289 and k141_162_290) or (k141_176_87 and k141_176_88 and k141_176_89 and k141_176_90). Rhea 29039, 29040; MetaNetX MNXR96103.
- L-Aspartate [periplasm] <-> L-Aspartate [cytosol]. L-aspartate uptake via facillitated diffusion, encoded by k141_135_28.
- L-Aspartate [periplasm] + Succinate [cytosol] <-> L-Aspartate [cytosol] + Succinate [periplasm]. Succinate:aspartate antiporter (periplasm), encoded by k141_151_18 or k141_176_64 or k141_1_5. Rhea 29343, 29344; MetaNetX MNXR104611.
- Succinate [periplasm] <-> Succinate [cytosol]. Succinate transport via diffusion in (periplasm), encoded by k141_135_28.
- Citrate [periplasm] + Succinate [cytosol] -> Citrate [cytosol] + Succinate [periplasm]. Citrate transport via succinate antiport (periplasm), encoded by k141_176_55. Rhea 28835, 28836; MetaNetX MNXR96752.
- 2 H+ [periplasm] + Succinate [periplasm] -> 2 H+ [cytosol] + Succinate [cytosol]. Succinate transport via proton symport (2 H) (periplasm), encoded by k141_56_126 or k141_57_12. Rhea 29303, 29304; MetaNetX MNXR104620.
- Fumarate [periplasm] + Succinate [cytosol] <-> Fumarate [cytosol] + Succinate [periplasm]. Succinate:fumarate antiporter (periplasm), encoded by k141_151_18 or k141_176_64 or k141_1_5. Rhea 29323, 29324; MetaNetX MNXR104633.
- Fumarate [periplasm] <-> Fumarate [cytosol]. Fumarate transport via diffusion in (periplasm), encoded by k141_135_28.
- 3 H+ [periplasm] + Succinate [periplasm] -> 3 H+ [cytosol] + Succinate [cytosol]. Succintate transport via proton symport (3 H) (periplasm), encoded by k141_151_18 or k141_1_5. MetaNetX MNXR104621.
- L-Malate [periplasm] + Succinate [cytosol] <-> L-Malate [cytosol] + Succinate [periplasm]. Succinate:malate antiporter (periplasm), encoded by k141_151_18 or k141_176_64 or k141_1_5. Rhea 29327, 29328; MetaNetX MNXR97456.
- Succinate [cytosol] + D-tartrate [periplasm] <-> Succinate [periplasm] + D-tartrate [cytosol]. Succinate:D-tartrate antiporter (periplasm), encoded by k141_151_18. Rhea 34763, 34764; MetaNetX MNXR104642.
- Succinate [cytosol] + L-tartrate [periplasm] <-> Succinate [periplasm] + L-tartrate [cytosol]. Tartrate/succinate antiporter (periplasm), encoded by k141_162_96. Rhea 29259, 29260; MetaNetX MNXR104723.
- L-Aspartate [periplasm] + 2 H+ [periplasm] -> L-Aspartate [cytosol] + 2 H+ [cytosol]. Aspartate transport via proton symport (2 H) (periplasm), encoded by k141_57_12. Rhea 29287, 29288; MetaNetX MNXR96104.
- L-Aspartate [periplasm] + 3 H+ [periplasm] -> L-Aspartate [cytosol] + 3 H+ [cytosol]. L-asparate transport via proton symport (3 H) (periplasm), encoded by k141_151_18 or k141_1_5. MetaNetX MNXR96105.
- L-Aspartate [periplasm] + H+ [periplasm] -> L-Aspartate [cytosol] + H+ [cytosol]. L-aspartate transport in via proton symport (periplasm), encoded by k141_151_61. MetaNetX MNXR96106.
- Beta-Alanine [periplasm] + H+ [periplasm] -> Beta-Alanine [cytosol] + H+ [cytosol]. Beta-alanine transport in via proton symport (periplasm), encoded by k141_127_31 or k141_179_9 or k141_1_72. Rhea 29459, 29460; MetaNetX MNXR96212.
- ATP [cytosol] + Butanesulfonate [periplasm] + H2O [cytosol] -> ADP [cytosol] + Butanesulfonate [cytosol] + H+ [cytosol] + Phosphate [cytosol]. Butanesulfonate transport via ABC system (periplasm), encoded by k141_121_112 or k141_34_92 or (k141_121_112 and k141_34_94) or (k141_34_92 and k141_34_95) or (k141_121_111 and k141_121_112 and k141_121_113) or (k141_34_92 and k141_34_94 and k141_34_95). MetaNetX MNXR96350.
- Butyrate (n-C4:0) [periplasm] + H+ [periplasm] -> Butyrate (n-C4:0) [cytosol] + H+ [cytosol]. Butyrate transport via proton symport, reversible (periplasm), encoded by k141_151_71 or k141_9_174. MetaNetX MNXR96353.
- Butyrate (n-C4:0) [periplasm] + Sodium [periplasm] -> Butyrate (n-C4:0) [cytosol] + Sodium [cytosol]. Butyrate transport via sodium symport (periplasm), encoded by k141_151_71. MetaNetX MNXR96354.
- Benzoate [periplasm] + H+ [periplasm] -> Benzoate [cytosol] + H+ [cytosol]. Benzoate transport in via proton symport (periplasm), encoded by k141_121_103. MetaNetX MNXR96371.
- Benzoate [periplasm] + 2 H+ [periplasm] -> Benzoate [cytosol] + 2 H+ [cytosol]. Benzoate transport in via proton symport  2H, encoded by k141_57_12.
- ATP [cytosol] + Calcium [periplasm] + H2O [cytosol] -> ADP [cytosol] + Calcium [cytosol] + H+ [cytosol] + Phosphate [cytosol]. Calcium transport via ABC system (periplasm) (EC 3.6.3.8), encoded by k141_1_106. Rhea 18105, 18106; MetaNetX MNXR96434.
- ATP [cytosol] + Cys Gly [periplasm] + H2O [cytosol] -> ADP [cytosol] + Cys Gly [cytosol] + H+ [cytosol] + Phosphate [cytosol]. L-Cysteinylglycine (Cys-Gly) transport via ABC system (periplasm), encoded by k141_13_51 and k141_13_52 and k141_13_53 and k141_13_54 and k141_13_55. MetaNetX MNXR96656.
- Citrate [periplasm] + H+ [periplasm] -> Citrate [cytosol] + H+ [cytosol]. Citrate proton symport periplasm, encoded by k141_155_47 or k141_48_69. Rhea 32123, 32124; MetaNetX MNXR96746.
- Chloramphenicol [periplasm] -> Chloramphenicol [cytosol]. Chloramphenicol transport via diffusion  periplasm to cytosol, no gene assigned.
- CO2 [periplasm] <-> CO2 [cytosol]. CO2 transporter via diffusion (periplasm), spontaneous (no gene). MetaNetX MNXR96810.
- ATP [cytosol] + Coprogen [periplasm] + H2O [cytosol] -> ADP [cytosol] + Coprogen [cytosol] + H+ [cytosol] + Phosphate [cytosol]. Coprogen transport via ABC system (periplasm), encoded by k141_125_12 and k141_125_13 and k141_125_14. MetaNetX MNXR96873.
- Creatine cytosol [periplasm] + H+ [periplasm] -> Creatine cytosol [cytosol] + H+ [cytosol]. Creatine transport via proton symport  reversible  periplasm, encoded by k141_151_32.
- ATP [cytosol] + L-Carnitine [periplasm] + H2O [cytosol] -> ADP [cytosol] + L-Carnitine [cytosol] + H+ [cytosol] + Phosphate [cytosol]. L-carnitine transport via ABC system (periplasm), encoded by (k141_179_23 and k141_179_24) or (k141_9_75 and k141_9_76) or (k141_179_23 and k141_179_24 and k141_179_25). Rhea 38719, 38720; MetaNetX MNXR96905.
- L-Carnitine [periplasm] + H+ [periplasm] -> L-Carnitine [cytosol] + H+ [cytosol]. L-carnitine outward transport (H+ antiport), encoded by k141_151_32. MetaNetX MNXR96907.
- L-Carnitine [periplasm] + Gamma-butyrobetaine [cytosol] -> L-Carnitine [cytosol] + Gamma-butyrobetaine [periplasm]. Carnitine/butyrobetaine antiporter (periplasm), encoded by k141_56_96. Rhea 29427, 29428; MetaNetX MNXR96908.
- Cytosine [periplasm] + H+ [periplasm] -> Cytosine [cytosol] + H+ [cytosol]. Cytosine transport in via proton symport (periplasm), encoded by k141_121_86. Rhea 29935, 29936; MetaNetX MNXR96929.
- ATP [cytosol] + Crotonobetaine [periplasm] + H2O [cytosol] -> ADP [cytosol] + Crotonobetaine [cytosol] + H+ [cytosol] + Phosphate [cytosol]. Crotonobetaine transport via ABC system (periplasm), encoded by k141_179_23 and k141_179_24 and k141_179_25. MetaNetX MNXR96938.
- Crotonobetaine [periplasm] + H+ [periplasm] <-> Crotonobetaine [cytosol] + H+ [cytosol]. Cronobetaine outward transport (H+ antiport), encoded by k141_151_32. MetaNetX MNXR96939.
- ATP [cytosol] + Copper [periplasm] + H2O [cytosol] -> ADP [cytosol] + Copper [cytosol] + H+ [cytosol] + Phosphate [cytosol]. Copper transport via ABC system (periplasm) (EC 3.6.3.4), encoded by k141_152_95 or (k141_101_6 and k141_178_38). Rhea 10376, 10377; MetaNetX MNXR96952.
- Hydrogen cyanide [periplasm] + H+ [periplasm] -> Hydrogen cyanide [cytosol] + H+ [cytosol]. Cyanate transport via proton symport  periplasm, encoded by k141_121_91 or k141_178_110.
- Cyanate [periplasm] + H+ [periplasm] -> Cyanate [cytosol] + H+ [cytosol]. Cyanate transport via proton symport (periplasm), encoded by k141_121_91. Rhea 29231, 29232; MetaNetX MNXR96962.
- ATP [cytosol] + D-Cysteine [periplasm] + H2O [cytosol] -> ADP [cytosol] + D-Cysteine [cytosol] + H+ [cytosol] + Phosphate [cytosol]. D-cysteine uptake via ABC system (periplasm), no gene assigned. MetaNetX MNXR96996.
- Cytidine [periplasm] + H+ [periplasm] -> Cytidine [cytosol] + H+ [cytosol]. Cytidine transport in via proton symport (periplasm), encoded by k141_173_4 or k141_99_126. Rhea 29983, 29984; MetaNetX MNXR97044.
- Carbon monoxide [periplasm] <-> Carbon monoxide [cytosol]. Co transport via diffusion (periplasm to cytosol), spontaneous (no gene). MetaNetX MNXR96863.
- Deoxyadenosine [periplasm] + H+ [periplasm] -> Deoxyadenosine [cytosol] + H+ [cytosol]. Deoxyadenosine transport in via proton symport (periplasm), encoded by k141_173_4 or k141_99_126. Rhea 29979, 29980; MetaNetX MNXR97080.
- D-Alanine [periplasm] + ATP [cytosol] + H2O [cytosol] -> ADP [cytosol] + D-Alanine [cytosol] + H+ [cytosol] + Phosphate [cytosol]. D-alanine transport via ABC peptide transporter, encoded by k141_68_23 and k141_68_26 and k141_68_27 and k141_68_28 and k141_68_29.
- D-Alanine [periplasm] + H+ [periplasm] -> D-Alanine [cytosol] + H+ [cytosol]. D-alanine transport in via proton symport (periplasm), encoded by k141_127_31 or k141_1_72. Rhea 28903, 28904; MetaNetX MNXR97135.
- Meso-2,6-Diaminoheptanedioate [periplasm] + ATP [cytosol] + H2O [cytosol] -> Meso-2,6-Diaminoheptanedioate [cytosol] + ADP [cytosol] + H+ [cytosol] + Phosphate [cytosol]. M-diaminopimelic acid ABC transport (periplasm), encoded by k141_48_17. MetaNetX MNXR97146.
- Deoxycytidine [periplasm] + H+ [periplasm] -> Deoxycytidine [cytosol] + H+ [cytosol]. Deoxycytidine transport in via proton symport (periplasm), encoded by k141_173_4 or k141_99_126. Rhea 29975, 29976; MetaNetX MNXR97209.
- 2-Dehydro-3-deoxy-D-gluconate [periplasm] + H+ [periplasm] -> 2-Dehydro-3-deoxy-D-gluconate [cytosol] + H+ [cytosol]. 2-dehydro-3-deoxy-D-gluconate transport via proton symport, reversible (periplasm), encoded by k141_140_61. Rhea 29943, 29944; MetaNetX MNXR138207.
- Deoxyguanosine [periplasm] + H+ [periplasm] -> Deoxyguanosine [cytosol] + H+ [cytosol]. Deoxyguanosine transport in via proton symport (periplasm), encoded by k141_173_4. MetaNetX MNXR97325.
- Dihydroxyacetone [periplasm] <-> Dihydroxyacetone [cytosol]. Dihydroxyacetone transport via facilitated diffusion (periplasm), no gene assigned. MetaNetX MNXR97367.
- Deoxyinosine [periplasm] + H+ [periplasm] -> Deoxyinosine [cytosol] + H+ [cytosol]. Deoxyinosine transport in via proton symport (periplasm), encoded by k141_173_4. Rhea 29971, 29972; MetaNetX MNXR97465.
- Deoxyribose [periplasm] + H+ [periplasm] -> Deoxyribose [cytosol] + H+ [cytosol]. Deoxy D ribose transport via proton symport periplasm, encoded by k141_179_143. MetaNetX MNXR97784.
- H+ [periplasm] + D-Serine [periplasm] -> H+ [cytosol] + D-Serine [cytosol]. D-serine transport in via proton symport (periplasm), encoded by k141_127_31 or k141_1_72. MetaNetX MNXR97798.
- Deoxyuridine [periplasm] + H+ [periplasm] -> Deoxyuridine [cytosol] + H+ [cytosol]. Deoxyuridine transport in via proton symport (periplasm), encoded by k141_173_4 or k141_99_126. Rhea 29967, 29968; MetaNetX MNXR97820.
- 1-deoxy-D-xylulose [periplasm] + H+ [periplasm] -> 1-deoxy-D-xylulose [cytosol] + H+ [cytosol]. 1-deoxy-d-xyluose transport, no gene assigned. MetaNetX MNXR97834.
- H+ [periplasm] + D-Lactate [periplasm] -> H+ [cytosol] + D-Lactate [cytosol]. D-lactate transport via proton symport (periplasm), encoded by k141_162_2 or k141_62_10. MetaNetX MNXR97838.
- Ethanolamine [periplasm] + H+ [periplasm] -> Ethanolamine [cytosol] + H+ [cytosol]. Ethanolamine transport in via proton symport, encoded by k141_99_169. MetaNetX MNXR97975.
- ATP [cytosol] + Ethanesulfonate [periplasm] + H2O [cytosol] -> ADP [cytosol] + Ethanesulfonate [cytosol] + H+ [cytosol] + Phosphate [cytosol]. Ethanesulfonate transport via ABC system (periplasm), encoded by k141_121_112 or k141_34_92 or (k141_121_112 and k141_34_94) or (k141_34_92 and k141_34_95) or (k141_121_111 and k141_121_112 and k141_121_113) or (k141_34_92 and k141_34_94 and k141_34_95). MetaNetX MNXR97977.
- Ethanol [periplasm] <-> Ethanol [cytosol]. Ethanol reversible transport via diffusion (periplasm), spontaneous (no gene). Rhea 35267, 35268; MetaNetX MNXR97980.
- D-Fructose 6-phosphate [periplasm] + 2 Phosphate [cytosol] -> D-Fructose 6-phosphate [cytosol] + 2 Phosphate [periplasm]. Fructose-6-phosphate transport via phosphate antiport (periplasm), encoded by k141_108_8. MetaNetX MNXR99079.
- ATP [cytosol] + Butyrate (n-C4:0) [periplasm] + CoA [cytosol] + H+ [periplasm] -> AMP [cytosol] + Butanoyl-CoA [cytosol] + H+ [cytosol] + Diphosphate [cytosol]. Fatty-acid--CoA ligase (butanoate transport via vectoral Co-A coupling), encoded by k141_56_99. MetaNetX MNXR99201.
- 3-Methylbutanoic acid [periplasm] + ATP [cytosol] + CoA [cytosol] + H+ [periplasm] -> AMP [cytosol] + H+ [cytosol] + Isovaleryl-CoA [cytosol] + Diphosphate [cytosol]. Fatty-acid--CoA ligase (isovalerate transport via vectoral Co-A coupling), encoded by k141_56_99. MetaNetX MNXR99202.
- ATP [cytosol] + CoA [cytosol] + H+ [periplasm] + Pentanoate [periplasm] -> AMP [cytosol] + H+ [cytosol] + Diphosphate [cytosol] + Pentanoyl-CoA [cytosol]. Fatty-acid--CoA ligase (pentanoate / valerate transport via vectoral Co-A coupling), encoded by k141_178_96 or k141_56_99 or k141_94_14. MetaNetX MNXR99203.
- FAD [cytosol] -> FAD [periplasm]. FAD transporter, periplasm, encoded by k141_48_78.
- Formaldehyde [periplasm] <-> Formaldehyde [cytosol]. Formaldehyde transport via diffusion (periplasm), spontaneous (no gene). MetaNetX MNXR99238.
- Iron (Fe3+) [periplasm] + GTP [cytosol] + H2O [cytosol] -> Iron (Fe3+) [cytosol] + GDP [cytosol] + H+ [cytosol] + Phosphate [cytosol]. Iron (III) transport via ABC system (GTP) (periplasm), encoded by k141_68_80. MetaNetX MNXR99513.
- ATP [cytosol] + Enterochelin [cytosol] + H2O [cytosol] -> ADP [cytosol] + Enterochelin [periplasm] + H+ [cytosol] + Phosphate [cytosol]. Enterochelin transport2 via ABC system periplasm, encoded by k141_152_61 or k141_81_20. MetaNetX MNXR99542.
- Enterochelin [cytosol] + H+ [periplasm] -> Enterochelin [periplasm] + H+ [cytosol]. Enterochelin transport (secretion), encoded by k141_176_35. Rhea 29435, 29436; MetaNetX MNXR99550.
- FMN C17H19N4O9P [cytosol] -> FMN C17H19N4O9P [periplasm]. FMN transporter, periplasm, encoded by k141_48_78.
- Formamide [cytosol] <-> Formamide [periplasm]. Formamide transport, no gene assigned. MetaNetX MNXR99611.
- D-Fructuronate [periplasm] + H+ [periplasm] -> D-Fructuronate [cytosol] + H+ [cytosol]. D-fructuronate transport via proton symport, reversible (periplasm), encoded by k141_1_142. Rhea 28871, 28872; MetaNetX MNXR99658.
- L-Fucose [periplasm] + H+ [periplasm] -> L-Fucose [cytosol] + H+ [cytosol]. L-fucose transport via proton symport (periplasm), encoded by k141_179_143. MetaNetX MNXR99703.
- Fumarate [periplasm] + 2 H+ [periplasm] -> Fumarate [cytosol] + 2 H+ [cytosol]. Fumarate transport via proton symport (2 H) (periplasm), encoded by k141_57_12. Rhea 29331, 29332; MetaNetX MNXR99711.
- Fumarate [periplasm] + 3 H+ [periplasm] -> Fumarate [cytosol] + 3 H+ [cytosol]. Fumarate transport via proton symport (3 H) (periplasm), encoded by k141_151_18 or k141_176_64 or k141_1_5. MetaNetX MNXR99712.
- ATP [cytosol] + Sn-Glycero-3-phosphocholine [periplasm] + H2O [cytosol] -> ADP [cytosol] + Sn-Glycero-3-phosphocholine [cytosol] + H+ [cytosol] + Phosphate [cytosol]. Sn-glycerol-3-phosphocholine transport via ABC system (periplasm), encoded by k141_68_31 and k141_68_32 and k141_68_33 and k141_68_34. MetaNetX MNXR99873.
- ATP [cytosol] + Sn-Glycero-3-phosphoethanolamine [periplasm] + H2O [cytosol] -> ADP [cytosol] + Sn-Glycero-3-phosphoethanolamine [cytosol] + H+ [cytosol] + Phosphate [cytosol]. Sn-glycerol-3-phosphoethanolamine transport via ABC system (periplasm), encoded by k141_68_31 and k141_68_32 and k141_68_33 and k141_68_34. MetaNetX MNXR99883.
- ATP [cytosol] + Glycerophosphoglycerol [periplasm] + H2O [cytosol] -> ADP [cytosol] + Glycerophosphoglycerol [cytosol] + H+ [cytosol] + Phosphate [cytosol]. Sn-glycerol-3-phosphoglycerol transport via ABC system (periplasm), encoded by k141_68_31 and k141_68_32 and k141_68_33 and k141_68_34. MetaNetX MNXR99885.
- ATP [cytosol] + Sn-Glycero-3-phospho-1-inositol [periplasm] + H2O [cytosol] -> ADP [cytosol] + Sn-Glycero-3-phospho-1-inositol [cytosol] + H+ [cytosol] + Phosphate [cytosol]. Sn-glycerol-3-phosphoethanolamine transport via ABC system (periplasm), encoded by k141_68_31 and k141_68_32 and k141_68_33 and k141_68_34. MetaNetX MNXR99887.
- ATP [cytosol] + Glycerophosphoserine [periplasm] + H2O [cytosol] -> ADP [cytosol] + Glycerophosphoserine [cytosol] + H+ [cytosol] + Phosphate [cytosol]. Sn-glycerol-3-phosphoserine transport via ABC system (periplasm), encoded by k141_68_31 and k141_68_32 and k141_68_33 and k141_68_34. MetaNetX MNXR99892.
- D-Glucose 6-phosphate [periplasm] + 2 Phosphate [cytosol] -> D-Glucose 6-phosphate [cytosol] + 2 Phosphate [periplasm]. Glucose-6-phosphate transport via phosphate antiport (periplasm), encoded by k141_108_8. MetaNetX MNXR99913.
- L-Galactonate [periplasm] + H+ [periplasm] -> L-Galactonate [cytosol] + H+ [cytosol]. L-galactonate transport via proton symport (periplasm), encoded by k141_1_187. Rhea 28823, 28824; MetaNetX MNXR99958.
- D-Galactonate [periplasm] + H+ [periplasm] -> D-Galactonate [cytosol] + H+ [cytosol]. D-galactonate transport via proton symport (periplasm), encoded by k141_108_34. Rhea 29835, 29836; MetaNetX MNXR99960.
- D-Galactarate [periplasm] + H+ [periplasm] -> D-Galactarate [cytosol] + H+ [cytosol]. D-galactarte transport via proton symport, reversible (periplasm), encoded by k141_108_34 or k141_162_158 or k141_179_131 or k141_25_5. MetaNetX MNXR99962.
- D-Galacturonate [periplasm] + H+ [periplasm] -> D-Galacturonate [cytosol] + H+ [cytosol]. D-galacturonate transport via proton symport, reversible (periplasm), encoded by k141_162_123 or (k141_173_13 and k141_173_15). MetaNetX MNXR100020.
- ATP [cytosol] + D-Galactose [periplasm] + H2O [cytosol] -> ADP [cytosol] + D-Galactose [cytosol] + H+ [cytosol] + Phosphate [cytosol]. D-galactose transport via ABC system (periplasm) (EC 3.6.3.17), encoded by (k141_1_90 and k141_1_92 and k141_1_93) or (k141_9_100 and k141_9_101 and k141_9_102) or (k141_1_90 and k141_1_91 and k141_1_92 and k141_1_93). MetaNetX MNXR100023.
- D-Galactose [periplasm] + H+ [periplasm] -> D-Galactose [cytosol] + H+ [cytosol]. D-galactose transport in via proton symport (periplasm), encoded by k141_173_28. Rhea 29019, 29020; MetaNetX MNXR100026.
- D-Glucosamine 6-phosphate [periplasm] + 2 Phosphate [cytosol] -> D-Glucosamine 6-phosphate [cytosol] + 2 Phosphate [periplasm]. D-Glucosamine 6-phosphate transport via phosphate antiport (periplasm), encoded by k141_108_8. MetaNetX MNXR100032.
- D-Gluconate [periplasm] + H+ [periplasm] -> D-Gluconate [cytosol] + H+ [cytosol]. D-gluconate transport via proton symport, reversible (periplasm), encoded by k141_1_142 or k141_68_46 or k141_68_73. Rhea 28831, 28832; MetaNetX MNXR100209.
- D-Glucarate [periplasm] + H+ [periplasm] -> D-Glucarate [cytosol] + H+ [cytosol]. D-glucarate transport via proton symport, reversible (periplasm), encoded by k141_108_34 or k141_162_158 or k141_179_131 or k141_25_5. MetaNetX MNXR100221.
- D-Glucuronate [periplasm] + H+ [periplasm] -> D-Glucuronate [cytosol] + H+ [cytosol]. D-glucuronate transport via proton symport, reversible (periplasm), encoded by k141_140_61 or k141_162_123 or (k141_173_13 and k141_173_15). Rhea 28955, 28956; MetaNetX MNXR100234.